# Two-component system - Streptococcus pneumoniae CGSP14 (serotype 14)
KEGG pathway spw02020
Organism: Streptococcus pneumoniae CGSP14 (serotype 14) (Prokaryotes > Bacteria > Bacilli > Streptococcus)
Derived from the reference map by orthology, which does not show that the pathway is active here.
Class: Environmental Information Processing > Signal transduction

Two-component signal transduction systems enable bacteria to sense, respond, and adapt to changes in their environment or in their intracellular state. Each two-component system consists of a sensor protein-histidine kinase (HK) and a response regulator (RR). In the prototypical two-component pathway, the sensor HK phosphorylates its own conserved His residue in response to a signal(s) in the environment. Subsequently, the phosphoryl group of HK is transferred onto a specific Asp residue on the RR. The activated RR can then effect changes in cellular physiology, often by regulating gene expression. Two-component pathways thus often enable cells to sense and respond to stimuli by inducing changes in transcription.

Interactions and regulation (reference wiring, genes placed by orthology)
- Orthophosphate is linked to SPCG_2049 [phoR] (relation type not given).
- SPCG_2049 [phoR] activates SPCG_2048 [phoB1] by phosphorylation.
- Bacitracin/Ramoplanin A2/Vancomycin is linked to SPCG_0381 [liaS] (relation type not given).
- SPCG_0381 [liaS] activates SPCG_0382 [liaR] by phosphorylation.
- SPCG_0382 [liaR] induces expression of SPCG_0381 [liaS] and SPCG_0382 [liaR].
- SPCG_1967 [desK] activates SPCG_1966 [desR] by phosphorylation.
- SPCG_1076 [vicK] activates SPCG_1075 [vicR] by phosphorylation.
- Bacitracin is linked to the complex of SPCG_0890 [braE] + SPCG_0889 [braD] (relation type not given).
- SPCG_0082 [saeS] activates SPCG_0081 [saeR] by phosphorylation.
- ciaH inhibits ciaR.
- ciaR induces expression of ciaR and ciaH.
- SPCG_0499 [agrC] activates SPCG_0498 [agrA] by phosphorylation.
- comC is linked to comD via CSP.
- comD activates comE by phosphorylation.
- comE induces expression of comA, comB, comC, comD, comE and comX1/comX2.
- SPCG_0890 [braE] activates SPCG_1607 [braS].
- SPCG_1607 [braS] activates SPCG_1608 [braR] by phosphorylation.
- SPCG_1608 [braR] induces expression of SPCG_0889 [braD] and SPCG_0890 [braE].

Genes
- SPCG_2049: sensor histidine kinase PnpS [K07636; EC 2.7.13.3]
- SPCG_2048: response regulator [K07658]
- SPCG_1389: phosphate ABC transporter, phosphate-binding protein, putative [K02040]
- SPCG_2050: phosphate ABC transporter, phosphate-binding protein [K02040]
- sphtra (SPCG_2205): serine protease [K04771; EC 3.4.21.107]
- SPCG_1076: sensory box sensor histidine kinase [K07652; EC 2.7.13.3]
- SPCG_1075: DNA-binding response regulator [K07668]
- dnaA (SPCG_0001): chromosomal replication initiation protein [K02313]
- SPCG_0082: sensor histidine kinase [K10681; EC 2.7.13.3]
- SPCG_0081: DNA-binding response regulator [K10682]
- SPCG_0890: ABC transporter, permease protein, putative [K19084]
- SPCG_0889: ABC transporter, ATP-binding protein [K19083]
- SPCG_1607: sensor histidine kinase [K19081; EC 2.7.13.3]
- SPCG_1608: DNA-binding response regulator [K19082]
- dltA (SPCG_2144): D-alanine--D-alanyl carrier protein ligase [K03367; EC 6.1.1.13]
- dltB (SPCG_2143): dltB protein [K03739]
- dltC (SPCG_2142): D-alanine--poly(phosphoribitol) ligase subunit 2 [K14188; EC 6.1.1.13]
- dltD (SPCG_2141): dltD protein [K03740]
- ciaH (SPCG_0748): sensor histidine kinase CiaH [K14982; EC 2.7.13.3]
- ciaR (SPCG_0747): DNA-binding response regulator CiaR [K14983]
- SPCG_0590: hypothetical protein [K07260; EC 3.4.17.14]
- SPCG_0145: lantibiotic biosynthesis protein [K20483; EC 3.13.2.4]
- SPCG_0146: lantibiotic biosynthesis protein [K20484; EC 3.13.2.4]
- SPCG_0499: sensor histidine kinase BlpH, putative [K07706; EC 2.7.13.3]
- SPCG_0498: response regulator BlpR [K07707]
- comA (SPCG_0044): competence factor transporting ATP-binding/permease protein ComA [K12292; EC 3.4.22.-]
- comB (SPCG_0045): competence factor transport protein ComB [K12293]
- comC (SPCG_2203): competence stimulating peptide 2 [K12415]
- comD (SPCG_2202): putative sensor histidine kinase ComD [K12294; EC 2.7.13.3]
- comE (SPCG_2201): response regulator ComE [K12295]
- comX1 (SPCG_0013): transcriptional regulator ComX1 [K12296]
- comX2 (SPCG_1972): competence-specific global transcription modulator [K12296]
- oxlT (SPCG_1569): oxalate:formate antiporter [K08177]
- SPCG_0009: hypothetical protein [K01467; EC 3.5.2.6]
- SPCG_1967: sensor histidine kinase, putative [K07778; EC 2.7.13.3]
- SPCG_1966: DNA-binding response regulator [K07693]
- SPCG_0381: sensor histidine kinase, putative [K11617; EC 2.7.13.3]
- SPCG_0382: DNA-binding response regulator [K11618]
- glnA (SPCG_0480): glutamine synthetase, type I [K01915; EC 6.3.1.2]
- SPCG_0618: sensor histidine kinase, putative [K07718; EC 2.7.13.3]
- SPCG_1993: phosphotyrosine protein phosphatase [K25307; EC 3.1.3.48]

Compounds on the reference map, across all species
Oxygen; Orthophosphate; Pyruvate; L-Glutamate; D-Glucose; Manganese; Oxaloacetate; Zinc cation; Succinate; L-Aspartate; L-Glutamine; Copper; Nitrite; D-Glucose 6-phosphate; Fumarate; (S)-Malate; Citrate; Acetoacetate; CO; Potassium cation; Nitrate; Hydrogen; Nickel; Magnesium cation; Ubiquinone; Nitric oxide; L-Noradrenaline; Nitrogen; L-Adrenaline; Menaquinone; L-Fucose; Trimethylamine N-oxide; Bacitracin; Tetrathionate; (3R)-3-Hydroxydodecanoyl-[acyl-carrier protein]; 2-Demethylmenaquinone; Fe-enterobactin; Vancomycin; Lead; Polymyxin B; N-(3-(S)-Hydroxybutyryl)homoserine lactone; 3-Hydroxy-palmitic acid methyl ester; Ramoplanin A2; Colistin sulfate; Fe3+; AI-2; 3',5'-Cyclic diGMP; CAI-1; 12-Methyltetradecanoic acid; cis-11-Methyl-2-dodecenoic acid; AIP-1; CSP; AIP-2; AIP-3; AIP-4; AgrD1 peptide

Related pathways
- Oxidative phosphorylation; Peptidoglycan biosynthesis; Nitrogen metabolism; Flagellar assembly; Bacterial secretion system
